HOT1A3_2OrMore_nogap_model_SEED_model (wosnat/HOT1A3-model): Glyoxylate and dicarboxylate metabolism
Organism: an organism or community that the file does not name
10 reactions and 17 genes.
The model file names no subsystems; reactions are grouped by the subsystem or pathway that their identifiers have in BiGG, VMH, KEGG or MetaCyc, so a group may be only a fragment of its pathway.

reaction | equation | compartment | EC | gene rule | PMID
isocitrate glyoxylate lyase succinate forming | Isocitrate => Succinate + Glyoxalate | cytosol_0 | 4.1.3.1 | ACZ81_RS13685 | -
Glycolate:NAD+ oxidoreductase | NADH + Glyoxalate + H+ => NAD + Glycolate | cytosol_0 | 1.1.1.26, 1.1.1.29, 1.1.99.14 | ACZ81_RS19665 | -
4 hydroxy 2 oxoglutarate glyoxylate lyase pyruvate forming | 4-Hydroxy-2-oxoglutarate <=> Pyruvate + Glyoxalate | cytosol_0 | 4.1.3.16, 4.1.3.42 | ACZ81_RS11735 or ACZ81_RS11890 | -
Glycerate NAD plus oxidoreductase | NAD + Glycerate <=> NADH + H+ + Tartronate semialdehyde | cytosol_0 | 1.1.1.60 | ACZ81_RS09945 | -
hydroxypyruvate aldose ketose isomerase | Hydroxypyruvate <=> Tartronate semialdehyde | cytosol_0 | 5.3.1.22 | ACZ81_RS01575 | -
Glycerate NADP plus oxidoreductase | NADP + Glycerate <=> NADPH + H+ + Tartronate semialdehyde | cytosol_0 | 1.1.1.60 | ACZ81_RS09945 | -
hydrogen-peroxide:hydrogen-peroxide oxidoreductase | 2 H2O + O2 => 2 H2O2 | cytosol_0 | 1.11.1.21, 1.11.1.6 | ACZ81_RS16920 or ACZ81_RS16130 or ACZ81_RS11995 or ACZ81_RS02015 | -
10-Formyltetrahydrofolate amidohydrolase | H2O + 10-Formyltetrahydrofolate => Formate + H+ + Tetrahydrofolate | cytosol_0 | 3.5.1.10 | ACZ81_RS01760 | -
glycine synthase | NAD + Glycine + Tetrahydrofolate => NADH + CO2 + NH3 + 5-10-Methylenetetrahydrofolate | cytosol_0 | 1.4.4.2, 1.8.1.4, 2.1.2.10 | ACZ81_RS14465 or ACZ81_RS14460 or ACZ81_RS14645 or ACZ81_RS14470 | -
2-Phosphoglycolate phosphohydrolase | H2O + 2-Phosphoglycolate => Phosphate + Glycolate | cytosol_0 | 3.1.3.18 | ACZ81_RS08530 or ACZ81_RS10880 | -

Genes: ACZ81_RS13685, ACZ81_RS19665, ACZ81_RS09945, ACZ81_RS01575, ACZ81_RS16920, ACZ81_RS16130, ACZ81_RS11995, ACZ81_RS02015, ACZ81_RS14465, ACZ81_RS14460, ACZ81_RS14645, ACZ81_RS14470, ACZ81_RS11735, ACZ81_RS11890, ACZ81_RS01760, ACZ81_RS08530, ACZ81_RS10880